2015_04_16_model (marichards/methanococcus), a genome-scale metabolic model of an organism or community that the file does not name: subsystems with one or two reactions
The model file names no subsystems; reactions are grouped by the subsystem or pathway that their identifiers have in BiGG, VMH, KEGG or MetaCyc, so a group may be only a fragment of its pathway.

Benzoate degradation
1. 4-Carboxymuconolactone carboxy-lyase, EC 4.1.1.44
   H + 4-Carboxymuconolactone → 3-oxoadipate-enol-lactone + CO2  (cytosol)
   Genes: mmp0807 or mmp0486

Lysine degradation
1. L-Lysine 2,3-aminomutase, EC 5.4.3.2
   L-Lysine ⇌ L-beta-Lysine  (cytosol)
   Genes: mmp0861

Selenocompound metabolism
1. ATP:selenide, water phosphotransferase, EC 2.7.9.3
   H2O + ATP + Selenide ⇌ 2 H + Phosphate + AMP + Selenophosphate  (cytosol)
   Genes: mmp1723

superpathway of chorismate metabolism
1. GTP 7,8-8,9-dihydrolase, EC 3.5.4.16
   H2O + GTP → H + Formate + 7_8-Dihydroneopterin_3'-triphosphate  (cytosol)
   Genes: mmp0034
2. 1,4-dihydroxy-2-naphthoate octaprenyltransferase, EC 2.5.1.74
   H + Farnesylfarnesylgeraniol + 1-4-Dihydroxy-2-naphthoate → CO2 + PPi + 2-Demethylmenaquinol_8  (cytosol)

D-Alanine metabolism
1. L-Alanine racemase, EC 5.1.1.1
   L-Alanine ⇌ D-Alanine  (cytosol)
   Genes: mmp1512

Glycerolipid metabolism
1. Glycerol:NAD+ oxidoreductase, EC 1.1.1.1, 1.1.1.2, 1.1.1.21, 1.1.1.72
   NAD + Glycerol ⇌ H + NADH + D-Glyceraldehyde  (cytosol)
   Genes: mmp0802

Butanoate metabolism
1. Acetoacetate:CoA ligase (AMP-forming), EC 6.2.1.16
   H + CoA + ATP + Acetoacetate → PPi + AMP + Acetoacetyl-CoA  (cytosol)
   Genes: mmp0566

Nitrogen metabolism
1. reduced ferredoxin:dinitrogen oxidoreductase (ATP-hydrolysing), EC 1.18.6.1
   16 H2O + 16 ATP + 4 Reducedferredoxin + N2 → 6 H + 16 Phosphate + 16 ADP + 2 NH3 + 4 Oxidizedferredoxin + H2  (cytosol)
   Genes: mmp0853 and mmp0856 and mmp0857 and mmp0858 and mmp0859 and mmp0860
2. Carbonic acid hydro-lyase, EC 4.2.1.1
   CO2 + H2O → H + H2CO3  (cytosol)
   Genes: mmp1299 or mmp0049

Carbon fixation in photosynthetic organisms
1. D-Fructose 6-phosphate:D-glyceraldehyde-3-phosphate glycolaldehyde, EC 2.2.1.1
   D-fructose-6-phosphate + Glyceraldehyde3-phosphate ⇌ D-Xylulose5-phosphate + D-Erythrose4-phosphate  (cytosol)
   Genes: mmp1113 or mmp1115

long-chain fatty acid activation
1. fatty-acid--CoA ligase (octadecanoate), EC 6.2.1.3
   H + CoA + ATP + Octadecanoate (n-C18:0) → PPi + AMP + Stearyl CoA n C180CoA C39H66N7O17P3S  (cytosol)
   Genes: mmp0566
2. fatty-acid--CoA ligase (tetradecanoate), EC 6.2.1.3
   H + CoA + ATP + Myristic_acid → PPi + AMP + Myristoyl-CoA  (cytosol)
   Genes: mmp0566

Pentose and glucuronate interconversions
1. UTP:alpha-D-glucose-1-phosphate uridylyltransferase, EC 2.7.7.9
   UTP + Glucose-1-phosphate ⇌ PPi + UDP-glucose  (cytosol)
   Genes: mmp1091
2. UDPglucose:NAD+ oxidoreductase, EC 1.1.1.22
   H2O + 2 NAD + UDP-glucose ⇌ 3 H + 2 NADH + UDPglucuronate  (cytosol)
   Genes: mmp0706

superpathway of purine nucleotides de novo biosynthesis II
1. glycinamide ribonucleotide transformylase, EC 2.1.2.-
   Formate + ATP + GAR → H + Phosphate + ADP + N-Formyl-GAR  (cytosol)
   Genes: mmp0123

Fatty acid biosynthesis
1. Palmitate:CoA ligase (AMP-forming), EC 6.2.1.3
   H + CoA + ATP + Palmitate → PPi + AMP + Palmitoyl-CoA  (cytosol)
   Genes: mmp0566
2. beta-ketoacyl-ACP synthase (2), EC 2.3.1.180
   CO2 + CoA + Acetoacetyl-ACP → H + Acetyl-CoA + Malonyl-acyl-carrierprotein-  (cytosol)
   Genes: mmp1211

Synthesis and degradation of ketone bodies
1. (S)-3-Hydroxy-3-methylglutaryl-CoA acetoacetyl-CoA-lyase, EC 2.3.3.10, 4.1.3.5
   Acetyl-CoA + H2O + Acetoacetyl-CoA → H + CoA + HMG-CoA  (cytosol)
   Genes: mmp1211

Galactose metabolism
1. UDPglucose 4-epimerase, EC 5.1.3.2
   UDP-glucose ⇌ UDP-galactose  (cytosol)
   Genes: mmp1090

Phenylalanine metabolism
1. L-Phenylalanine:2-oxoglutarate aminotransferase, EC 2.6.1.1, 2.6.1.9, 2.6.1.5, 2.6.1.57, 2.6.1.58
   2-Oxoglutarate + L-Phenylalanine ⇌ L-Glutamate + Phenylpyruvate  (cytosol)
   Genes: mmp1072 or (mmp1216 and mmp1527)
2. acetaldehyde:NAD+ oxidoreductase (CoA-acetylating), EC 1.2.1.10
   CoA + NAD + Acetaldehyde ⇌ H + Acetyl-CoA + NADH  (cytosol)
   Genes: mmp1423

Polyketide sugar unit biosynthesis
1. dTDP-4-amino-4,6-dideoxy-D-glucose:2-oxoglutarate aminotransferase, EC 2.6.1.33
   2-Oxoglutarate + dTDP-4-amino-4_6-dideoxy-D-glucose ⇌ L-Glutamate + dTDP-4-oxo-6-deoxy-D-glucose  (cytosol)
   Genes: mmp0351

enterobacterial common antigen biosynthesis
1. UDP-N-acetylglucosamine:undecaprenylphosphate N-acetylglucosamine -1-phosphate transferase, EC 2.7.8.33
   UDP-N-acetylglucosamine + Undecaprenylphosphate ⇌ UMP + Undecaprenyl_diphospho_N-acetyl-glucosamine  (cytosol)
   Genes: mmp1423

rubber biosynthesis
1. Farnesyl diphosphate:Isopentenyl diphosphate farnesyl transferase, EC 2.5.1.-
   Isopentenyldiphosphate + Farnesyldiphosphate → PPi + trans_trans_cis-Geranylgeranyl_diphosphate  (cytosol)
   Genes: mmp1345

Carbon fixation pathways in prokaryotes
1. Succinate:(acceptor) oxidoreductase, EC 1.3.99.1
   Fumarate + FADH2 → Succinate + FAD  (cytosol)
   Genes: mmp1277 and mmp1067

(aminomethyl)phosphonate degradation
1. Pyrophosphate phosphohydrolase, EC 3.6.1.1
   H2O + PPi → 2 H + 2 Phosphate  (cytosol)
   Genes: mmp0219

Sulfur metabolism
1. hydrogen-sulfide:NADP+ oxidoreductase, EC 1.8.1.2, 1.8.2.2
   4 H + Sulfite + 3 NADPH → 3 H2O + 3 NADP + H2S  (cytosol)
   Genes: mmp0078

heptadecane biosynthesis
1. acyl-[acyl-carrier-protein] synthetase  (n-C18:0), EC 6.2.1.20
   H + ATP + Octadecanoate (n-C18:0) + ACP → PPi + AMP + Octadecanoyl-ACP  (cytosol)

Streptomycin biosynthesis
1. dTTP:alpha-D-glucose-1-phosphate thymidylyltransferase, EC 2.7.7.24, 2.7.7.33
   TTP + Glucose-1-phosphate → PPi + dTDPglucose  (cytosol)
   Genes: mmp1076
2. dTDPglucose 4,6-hydro-lyase, EC 4.2.1.46
   dTDPglucose → H2O + dTDP-4-oxo-6-deoxy-D-glucose  (cytosol)
   Genes: mmp1090

L-lysine biosynthesis I
1. L-Aspartate-4-semialdehyde hydro-lyase (adding pyruvate and, EC 4.2.1.52
   L-Aspartate4-semialdehyde + Pyruvate → H + 2 H2O + Dihydrodipicolinate  (cytosol)
   Genes: mmp0576

L-isoleucine degradation I
1. (S)-3-methyl-2-oxopentanoate:NAD+ 2-oxidoreductase, EC 1.2.1.25
   CoA + NAD + 3MOP → CO2 + NADH + 2-Methylbutyryl-CoA  (cytosol)
   Genes: mmp1259

Lipopolysaccharide biosynthesis
1. D-glycero-D-manno-heptose 1,7-bisphosphate phosphatase, EC 3.1.-.-
   H2O + D-Glycero-D-manno-heptose1-7-bisphosphate → H + Phosphate + D-Glycero-D-manno-heptose1-phosphate  (cytosol)
   Genes: mmp0359 and mmp1170 and mmp0590
2. (R)-3-Hydroxytetradecanoly-[acyl-carrier-protein]:UDP-N-acetyl-, EC 2.3.1.129
   UDP-N-acetylglucosamine + HMA → ACP + UDP-3-O-beta-hydroxymyristoyl-N-acetylglucosamine  (cytosol)
   Genes: mmp0350

superpathway of (Kdo)2-lipid A biosynthesis
1. D-Arabinose-5-phosphate ketol-isomerase, EC 5.3.1.13
   D-Ribulose5-phosphate → D-Arabinose5-phosphate  (cytosol)
   Genes: mmp1016

beta-Alanine metabolism
1. L-Aspartate 1-carboxy-lyase, EC 4.1.1.11, 4.1.1.15
   H + L-Aspartate → CO2 + beta-Alanine  (cytosol)
2. (R)-Pantoate:beta-alanine ligase (AMP-forming), EC 6.3.2.1
   ATP + Pantoate + beta-Alanine → PPi + AMP + PAN  (cytosol)
   Genes: mmp0087

Taurine and hypotaurine metabolism
1. ATP:acetate phosphotransferase, EC 2.7.2.1, 2.7.2.15
   ADP + Acetylphosphate → H + Acetate + ATP  (cytosol)

ophiobolin F biosynthesis
1. GGTT, EC 2.5.1.81
   Isopentenyldiphosphate + Geranylgeranyl_diphosphate → PPi + All trans Pentaprenyl diphosphate C25H41O7P2  (cytosol)
   Genes: mmp0045

Fatty Acid Degradation
1. Acetyl-CoA:acetyl-CoA C-acetyltransferase, EC 2.3.1.16, 2.3.1.9
   2 Acetyl-CoA → CoA + Acetoacetyl-CoA  (cytosol)
   Genes: mmp1212

Exchange
1. GramNegativeBiomass auto biomass
   0.246697 L-Arginine + 0.00309647 CoA + 0.127801 L-Methionine + 35.5403 H2O + 0.427934 L-Alanine + 0.211073 L-Threonine + 0.00309647 NADP + 0.00309647 Mg + 0.00309647 NAD + 0.00309647 Riboflavin + 40.1102 ATP + 0.200831 L-Aspartate + 0.50987 Glycine + 0.285438 L-Lysine + 0.179456 L-Serine + 0.00309647 Siroheme + 0.00309647 Fe2 + 0.0841036 CTP + 0.135407 GTP + 0.00309647 Putrescine + 0.00309647 Spermidine + 0.219088 L-Glutamate + 0.219088 L-Glutamine + 0.0214393 dATP + 0.0761465 L-Cysteine + 0.0214393 TTP + 0.375389 L-Leucine + 0.00309647 K + 0.00309647 S-Adenosyl-L-methionine + Protein_biosynthesis + 0.0908319 UTP + 0.120677 L-Tyrosine + DNA_replication + 0.00309647 Co2 + 0.200831 L-Asparagine + 0.0030965 H4MPT + 0.0030965 CoM + 0.00309647 FAD + 0.0472019 L-Tryptophan + 0.0106076 dCTP + 0.00309647 Pyridoxal_phosphate + 0.184355 L-Proline + 0.00309647 TPP + 0.0030965 HTP + 0.0030965 Methanofuran + RNA_transcription + 0.0030965 Coenzyme_F420 + 0.241799 L-Isoleucine + 0.154519 L-Phenylalanine + 0.0106076 dGTP + 0.0792636 L-Histidine + 0.00309647 Cl- + 0.352233 L-Valine + 0.00309647 2-Demethylmenaquinone_8 + 0.00309647 fe3 + 0.00309647 GSH + 0.00309647 Ca2 + 0.00309647 5-Methyltetrahydrofolate + 0.00309647 Tetrahydrofolate + 0.00309647 Calomide + 0.00309647 ACP + 0.00309647 10-Formyltetrahydrofolate + 0.0030965 Factor_430 + 0.0030965 Coenzyme_F420-3 → 40 H + 39.9969 Phosphate + 40 ADP + 0.484612 PPi + 0.00309647 Dimethylbenzimidazole + 0.00309647 apo-ACP + Biomass + 0.00309647 Cobinamide  (cytosol)

glycolysis V (Pyrococcus)
1. ADP:D-glucose 6-phosphotransferase, EC 2.7.1.147
   ADP + (2R,3S,4R,5R)-2,3,4,5,6-pentahydroxyhexanal ⇌ D-glucose-6-phosphate + AMP  (cytosol)
   Genes: mmp1296

mixed acid fermentation
1. Formate-hydrogen lyase
   H + Formate → CO2 + H2  (cytosol)
   Genes: mmp1298

Biosynthesis of unsaturated fatty acids
1. LL-2,6-diaminoheptanedioate:2-Oxoglutarate aminotransferase, EC 4.2.1.-
   H + H2O + L-Glutamate + tetrahydrodipicolinate ⇌ 2-Oxoglutarate + LL-2_6-Diaminopimelate  (cytosol)
   Genes: mmp1527

superpathway of branched chain amino acid biosynthesis
1. ketol-acid reductoisomerase (2-Acetolactate), EC 1.1.1.86
   H + NADPH + 2-Aceto-2-hydroxybutanoate ⇌ NADP + 2_3-Dihydroxy-3-methylvalerate  (cytosol)
   Genes: mmp0654

Transport, extracellular
1. ATP synthase:Sodium utilizing, EC 3.6.1.15, 3.6.1.3, 3.6.1.5
   H [cytosol] + Phosphate [cytosol] + ADP [cytosol] + 4 Na [extracellular space] ⇌ H2O [cytosol] + ATP [cytosol] + 4 Na [cytosol]
   Genes: mmp1038 and mmp1039 and mmp1040 and mmp1041 and mmp1042 and mmp1043 and mmp1044 and mmp1045 and mmp1046

Tyrosine metabolism
1. L-Tyrosine carboxylase, EC 4.1.1.25, 4.1.1.28
   H + L-Tyrosine → CO2 + Tyramine  (cytosol)
   Genes: mmp0131